One subsystem of MegaModel for ASV00011 from 11 GCFs (ModelSEED/ProjectNotebooks), a genome-scale metabolic model of an organism or community that the file does not name: 149 reactions and 12 genes.
The model file names no subsystems; reactions are grouped by the subsystem or pathway that their identifiers have in BiGG, VMH, KEGG or MetaCyc, so a group may be only a fragment of its pathway.

1. 14-methyl-hexa-decanoyl-ACP[acyl-carrier-protein] transferase, EC 2.3.1.180
   14-methyl-hexa-decanoyl-ACP + CoA ⇌ acyl carrier protein + fa12coa,Anteiso-C17:0 CoA Anteisoheptadecanoyl-CoA  (cytosol)
   Genes: LLNZ_RS08935

2. 2-methylbutanoyl-CoA[acyl-carrier-protein] transferase, EC 2.3.1.180
   2-methylbutanoyl-CoA(4-) + acyl carrier protein ⇌ 2-methylbutanoyl-ACP,2-methylbutyryl-ACP + CoA  (cytosol)
   Genes: LLNZ_RS08935

3. 12-methyl-tetra-decanoyl-ACP[acyl-carrier-protein] transferase, EC 2.3.1.180
   12-methyl-tetra-decanoyl-ACP + CoA ⇌ acyl carrier protein + fa4coa,Anteiso-C15:0 CoA Anteisopentadecanoyl-CoA  (cytosol)
   Genes: LLNZ_RS08935

4. 2-methylpropionyl-CoA[acyl-carrier-protein] transferase, EC 2.3.1.180
   isobutyryl-CoA(4-) + acyl carrier protein ⇌ 2-methylpropionyl-ACP,isobutyryl-ACP + CoA  (cytosol)
   Genes: LLNZ_RS08935

5. 14-methyl-pentadecanoyl-ACP[acyl-carrier-protein] transferase, EC 2.3.1.180
   14-methyl-pentadecanoyl-ACP + CoA ⇌ acyl carrier protein + fa6coa,Iso-C16:0 CoA Isohexadecanoyl-CoA  (cytosol)
   Genes: LLNZ_RS08935

6. 15-methyl-hexa-decanoyl-ACP[acyl-carrier-protein] transferase, EC 2.3.1.180
   15-methyl-hexa-decanoyl-ACP + CoA ⇌ acyl carrier protein + fa11coa, Iso-C17:0 CoA Isoheptadecanoyl-CoA  (cytosol)
   Genes: LLNZ_RS08935

7. 13-methyl-tetra-decanoyl-ACP[acyl-carrier-protein] transferase, EC 2.3.1.180
   13-methyl-tetra-decanoyl-ACP + CoA ⇌ acyl carrier protein + fa3coa,Iso-C15:0 CoA Isopentadecanoyl-CoA  (cytosol)
   Genes: LLNZ_RS08935

8. 12-methyl-tridecanoyl-ACP[acyl-carrier-protein] transferase, EC 2.3.1.180
   12-methyl-tridecanoyl-ACP + CoA ⇌ acyl carrier protein + fa1coa,Iso-C14:0 CoA Isotetradecanoyl-CoA  (cytosol)
   Genes: LLNZ_RS08935

9. 3-methylbutanoyl-CoA[acyl-carrier-protein] transferase, EC 2.3.1.180
   Isovaleryl-CoA + acyl carrier protein ⇌ 3-methylbutanoyl-ACP,isovaleryl-ACP + CoA  (cytosol)
   Genes: LLNZ_RS08935

10. hexadecanoyl-ACP[acyl-carrier-protein] transferase, EC 2.3.1.180
   CoA + Palmitoyl-ACP (n-C16:0ACP) ⇌ acyl carrier protein + Palmitoyl-CoA (n-C16:0CoA)  (cytosol)
   Genes: LLNZ_RS08935

11. stearyl-ACP[acyl-carrier-protein] transferase, EC 2.3.1.180
   CoA + Octadecanoyl-ACP (n-C18:0ACP) ⇌ acyl carrier protein + Stearoyl-CoA (n-C18:0CoA)  (cytosol)
   Genes: LLNZ_RS08935

12. tetradecanoyl-ACP[acyl-carrier-protein] transferase, EC 2.3.1.180
   CoA + Myristoyl-ACP (n-C14:0ACP) ⇌ acyl carrier protein + Tetradecanoyl-CoA (n-C14:0CoA)  (cytosol)
   Genes: LLNZ_RS08935

13. myristoyl-1-acylglycerol-3-phosphate O-acyltransferase, EC 2.3.1.51
   1-tetradecanoyl-sn-glycerol 3-phosphate + Tetradecanoyl-CoA (n-C14:0CoA) → 1,2-ditetradecanoyl-sn-glycerol 3-phosphate + CoA  (cytosol)
   Genes: LLNZ_RS00635

14. CDP-diacylglycerol synthetase (n-C14:0), EC 2.7.7.41
   CTP + H+ + 1,2-ditetradecanoyl-sn-glycerol 3-phosphate → CDP-1,2-ditetradecanoylglycerol + Diphosphate  (cytosol)
   Genes: LLNZ_RS12090

15. Phosphatidylglycerol synthase (n-C14:0), EC 2.7.8.5
   CDP-1,2-ditetradecanoylglycerol + Glycerol 3-phosphate → Phosphatidylglycerophosphate (ditetradecanoyl, n-C14:0) + CMP + H+  (cytosol)
   Genes: LLNZ_RS11140

16. stearoyl-1-acylglycerol-3-phosphate O-acyltransferase, EC 2.3.1.51
   1-octadecanoyl-sn-glycerol 3-phosphate + Stearoyl-CoA (n-C18:0CoA) → 1,2-dioctadecanoyl-sn-glycerol 3-phosphate + CoA  (cytosol)
   Genes: LLNZ_RS00635

17. CDP-diacylglycerol synthetase (n-C18:0), EC 2.7.7.41
   CTP + H+ + 1,2-dioctadecanoyl-sn-glycerol 3-phosphate → CDP-1,2-dioctadecanoylglycerol + Diphosphate  (cytosol)
   Genes: LLNZ_RS12090

18. Phosphatidylglycerol synthase (n-C18:0), EC 2.7.8.5
   CDP-1,2-dioctadecanoylglycerol + Glycerol 3-phosphate → CMP + H+ + Phosphatidylglycerophosphate (dioctadecanoyl, n-C18:0)  (cytosol)
   Genes: LLNZ_RS11140

19. phosphatidylglycerol phosphate phosphatase (n-C18:0), EC 3.1.3.27
   Phosphatidylglycerophosphate (dioctadecanoyl, n-C18:0) + H2O → Phosphatidylglycerol (dioctadecanoyl, n-C18:0) + phosphate  (cytosol)

20. stearoyl-cardiolipin synthase, EC 2.7.8.-
   2 Phosphatidylglycerol (dioctadecanoyl, n-C18:0) ⇌ cardiolipin (tetraoctadecanoyl, n-C18:0) + Glycerol  (cytosol)
   Genes: LLNZ_RS07830

21. myristoyl-cardiolipin synthase, EC 2.7.8.-
   2 Phosphatidylglycerol (ditetradecanoyl, n-C14:0) ⇌ cardiolipin (tetratetradecanoyl, n-C14:0) + Glycerol  (cytosol)
   Genes: LLNZ_RS07830

22. palmitoyl-cardiolipin synthase, EC 2.7.8.-
   2 Phosphatidylglycerol (dihexadecanoyl, n-C16:0) ⇌ cardiolipin (tetrahexadecanoyl, n-C16:0) + Glycerol  (cytosol)
   Genes: LLNZ_RS07830

23. anteisopentadecanoyl-cardiolipin synthase, EC 2.7.8.-
   2 Phosphatidylglycerol (12-methyl-tetradecanoyl, anteiso-C15) ⇌ cardiolipin (12-methyl-tetradecanoyl, anteiso-C15) + Glycerol  (cytosol)
   Genes: LLNZ_RS07830

24. anteisoheptadecanoyl-cardiolipin synthase, EC 2.7.8.-
   2 Phosphatidylglycerol (14-methyl-hexadecanoyl, anteiso-C17) ⇌ cardiolipin (14-methyl-hexadecanoyl, anteiso-C17) + Glycerol  (cytosol)
   Genes: LLNZ_RS07830

25. isotetradecanoyl-cardiolipin synthase, EC 2.7.8.-
   2 Phosphatidylglycerol (12-methyltridecanoyl, iso-C14) ⇌ cardiolipin (12-methyl-tridecanoyl, iso-C14) + Glycerol  (cytosol)
   Genes: LLNZ_RS07830

26. isopentadecanoyl-cardiolipin synthase, EC 2.7.8.-
   2 Phosphatidylglycerol (13-methyltetradecanoyl, iso-C15) ⇌ cardiolipin (13-methyl-tetradecanoyl, iso-C15) + Glycerol  (cytosol)
   Genes: LLNZ_RS07830

27. isohexadecanoyl-cardiolipin synthase, EC 2.7.8.-
   2 Phosphatidylglycerol (14-methylpentadecanoyl, iso-C16) ⇌ cardiolipin (14-methyl-pentadecanoyl, iso-C16) + Glycerol  (cytosol)
   Genes: LLNZ_RS07830

28. isoheptadecanoyl-cardiolipin synthase, EC 2.7.8.-
   2 Phosphatidylglycerol (15-methyl-hexadecanoyl, iso-C17) ⇌ cardiolipin (15-methyl-hexadecanoyl, iso-C17) + Glycerol  (cytosol)
   Genes: LLNZ_RS07830

29. Phosphatidylserine syntase (n-C18:0), EC 2.7.8.8
   CDP-1,2-dioctadecanoylglycerol + L-serine → CMP + H+ + phosphatidylserine (dioctadecanoyl, n-C18:0)  (cytosol)

30. Phosphatidylserine decarboxylase (n-C18:0), EC 4.1.1.65
   phosphatidylserine (dioctadecanoyl, n-C18:0) + H+ → phosphatidylethanolamine (dioctadecanoyl, n-C18:0) + CO2  (cytosol)

31. Phosphatidate phosphatase (n-C18:0), EC 3.1.3.4
   H2O + 1,2-dioctadecanoyl-sn-glycerol 3-phosphate → 1,2-Diacyl-sn-glycerol (dioctadecanoyl, n-C18:0) + phosphate  (cytosol)

32. diacylglycerol kinase (n-C18:0), EC 2.7.1.107
   1,2-Diacyl-sn-glycerol (dioctadecanoyl, n-C18:0) + ATP → ADP + H+ + 1,2-dioctadecanoyl-sn-glycerol 3-phosphate  (cytosol)
   Genes: LLNZ_RS07495

33. palmitoyl-1-acylglycerol-3-phosphate O-acyltransferase, EC 2.3.1.51
   1-hexadecanoyl-sn-glycerol 3-phosphate + Palmitoyl-CoA (n-C16:0CoA) → 1,2-dihexadecanoyl-sn-glycerol 3-phosphate + CoA  (cytosol)
   Genes: LLNZ_RS00635

34. CDP-diacylglycerol synthetase (n-C16:0), EC 2.7.7.41
   CTP + H+ + 1,2-dihexadecanoyl-sn-glycerol 3-phosphate → CDP-1,2-dihexadecanoylglycerol + Diphosphate  (cytosol)
   Genes: LLNZ_RS12090

35. Phosphatidylglycerol synthase (n-C16:0), EC 2.7.8.5
   CDP-1,2-dihexadecanoylglycerol + Glycerol 3-phosphate → Phosphatidylglycerophosphate (dihexadecanoyl, n-C16:0) + CMP + H+  (cytosol)
   Genes: LLNZ_RS11140

36. isotetradecanoyl-1-acylglycerol-3-phosphate O-acyltransferase, EC 2.3.1.51
   1-isotetradecanoyl-sn-glycerol 3-phosphate (12-methyl-tridecanoyl, iso-C14) + fa1coa,Iso-C14:0 CoA Isotetradecanoyl-CoA → 1,2-diisotetradecanoyl-sn-glycerol 3-phosphate (12-methyl-tridecanoyl, iso-C14) + CoA + H+  (cytosol)
   Genes: LLNZ_RS00635

37. isotetradecanoyl-phosphatidate cytidylyltransferase, EC 2.7.7.41
   CTP + H+ + 1,2-diisotetradecanoyl-sn-glycerol 3-phosphate (12-methyl-tridecanoyl, iso-C14) → CDP-1,2-diisotetradecanoylglycerol (12-methyl-tridecanoyl, iso-C14) + Diphosphate  (cytosol)
   Genes: LLNZ_RS12090

38. isotetradecanoyl-CDPdiacylglycerolsn-glycerol-3-phosphate 3-phosphatidyltransferase, EC 2.7.8.5
   CDP-1,2-diisotetradecanoylglycerol (12-methyl-tridecanoyl, iso-C14) + Glycerol 3-phosphate → Phosphatidylglycerophosphate (12-methyltridecanoyl, iso-C14) + CMP + H+  (cytosol)
   Genes: LLNZ_RS11140

39. isotetradecanoyl-glycerol-3-phosphate O-acyltransferase, EC 2.3.1.15
   Glycerol 3-phosphate + H+ + fa1coa,Iso-C14:0 CoA Isotetradecanoyl-CoA → 1-isotetradecanoyl-sn-glycerol 3-phosphate (12-methyl-tridecanoyl, iso-C14) + CoA  (cytosol)
   Genes: LLNZ_RS07745 and LLNZ_RS00450

40. isopentadecanoyl-1-acylglycerol-3-phosphate O-acyltransferase, EC 2.3.1.51
   1-isopentadecanoyl-sn-glycerol 3-phosphate (13-methyl-tetradecanoyl, iso-C15) + fa3coa,Iso-C15:0 CoA Isopentadecanoyl-CoA → 1,2-diisopentadecanoyl-sn-glycerol 3-phosphate (13-methyl-tetradecanoyl, iso-C15) + CoA + H+  (cytosol)
   Genes: LLNZ_RS00635

41. isopentadecanoyl-phosphatidate cytidylyltransferase, EC 2.7.7.41
   CTP + H+ + 1,2-diisopentadecanoyl-sn-glycerol 3-phosphate (13-methyl-tetradecanoyl, iso-C15) → CDP-1,2-diisopentadecanoylglycerol (13-methyl-tetradecanoyl, iso-C15) + Diphosphate  (cytosol)
   Genes: LLNZ_RS12090

42. isopentadecanoyl-CDPdiacylglycerolsn-glycerol-3-phosphate 3-phosphatidyltransferase, EC 2.7.8.5
   CDP-1,2-diisopentadecanoylglycerol (13-methyl-tetradecanoyl, iso-C15) + Glycerol 3-phosphate → Phosphatidylglycerophosphate (13-methyltetradecanoyl, iso-C15) + CMP + H+  (cytosol)
   Genes: LLNZ_RS11140

43. isopentadecanoyl-glycerol-3-phosphate O-acyltransferase, EC 2.3.1.15
   Glycerol 3-phosphate + H+ + fa3coa,Iso-C15:0 CoA Isopentadecanoyl-CoA → 1-isopentadecanoyl-sn-glycerol 3-phosphate (13-methyl-tetradecanoyl, iso-C15) + CoA  (cytosol)
   Genes: LLNZ_RS07745 and LLNZ_RS00450

44. isoheptadecanoyl-1-acylglycerol-3-phosphate O-acyltransferase, EC 2.3.1.51
   1-isoheptadecanoyl-sn-glycerol 3-phosphate (15-methyl-hexadecanoyl, iso-C17) + fa11coa, Iso-C17:0 CoA Isoheptadecanoyl-CoA → 1,2-diisoheptadecanoyl-sn-glycerol 3-phosphate (15-methyl-hexadecanoyl, iso-C17) + CoA  (cytosol)
   Genes: LLNZ_RS00635

45. isoheptadecanoyl-phosphatidate cytidylyltransferase, EC 2.7.7.41
   CTP + H+ + 1,2-diisoheptadecanoyl-sn-glycerol 3-phosphate (15-methyl-hexadecanoyl, iso-C17) → CDP-1,2-diisoheptadecanoylglycerol (15-methyl-hexadecanoyl, iso-C17) + Diphosphate  (cytosol)
   Genes: LLNZ_RS12090

46. isoheptadecanoyl-CDPdiacylglycerolsn-glycerol-3-phosphate 3-phosphatidyltransferase, EC 2.7.8.5
   CDP-1,2-diisoheptadecanoylglycerol (15-methyl-hexadecanoyl, iso-C17) + Glycerol 3-phosphate → CMP + H+ + Phosphatidylglycerophosphate (15-methyl-hexadecanoyl, iso-C17)  (cytosol)
   Genes: LLNZ_RS11140

47. isoheptadecanoyl-Phosphatidylglycerophosphate phosphohydrolase, EC 3.1.3.27
   Phosphatidylglycerophosphate (15-methyl-hexadecanoyl, iso-C17) + H2O → Phosphatidylglycerol (15-methyl-hexadecanoyl, iso-C17) + phosphate  (cytosol)

48. isoheptadecanoyl-CDPdiacylglycerol-serine O-phosphatidyltransferase, EC 2.7.8.8
   CDP-1,2-diisoheptadecanoylglycerol (15-methyl-hexadecanoyl, iso-C17) + L-serine → CMP + H+ + Phosphatidylserine (15-methyl-hexadecanoyl, iso-C17)  (cytosol)

49. isoheptadecanoyl-phosphatidylserine decarboxylase, EC 4.1.1.65
   Phosphatidylserine (15-methyl-hexadecanoyl, iso-C17) + H+ → Phosphatidylethanolamine (15-methyl-hexadecanoyl, iso-C17) + CO2  (cytosol)

50. isoheptadecanoyl-phosphatidic acid phosphatase, EC 3.1.3.4
   H2O + 1,2-diisoheptadecanoyl-sn-glycerol 3-phosphate (15-methyl-hexadecanoyl, iso-C17) → 1,2-Diisoheptadecanoyl-sn-glycerol + phosphate  (cytosol)

51. isoheptadecanoyl-Diacylglycerol kinase, EC 2.7.1.107
   1,2-Diisoheptadecanoyl-sn-glycerol + ATP → ADP + H+ + 1,2-diisoheptadecanoyl-sn-glycerol 3-phosphate (15-methyl-hexadecanoyl, iso-C17)  (cytosol)
   Genes: LLNZ_RS07495

52. isoheptadecanoyl-glycerol-3-phosphate O-acyltransferase, EC 2.3.1.15
   Glycerol 3-phosphate + fa11coa, Iso-C17:0 CoA Isoheptadecanoyl-CoA → 1-isoheptadecanoyl-sn-glycerol 3-phosphate (15-methyl-hexadecanoyl, iso-C17) + CoA  (cytosol)
   Genes: LLNZ_RS07745 and LLNZ_RS00450

53. isohexadecanoyl-1-acylglycerol-3-phosphate O-acyltransferase, EC 2.3.1.51
   1-isohexadecanoyl-sn-glycerol 3-phosphate (14-methyl-pentadecanoyl, iso-C16) + fa6coa,Iso-C16:0 CoA Isohexadecanoyl-CoA → 1,2-diisohexadecanoyl-sn-glycerol 3-phosphate (14-methyl-pentadecanoyl, iso-C16) + CoA + H+  (cytosol)
   Genes: LLNZ_RS00635

54. isohexadecanoyl-phosphatidate cytidylyltransferase, EC 2.7.7.41
   CTP + H+ + 1,2-diisohexadecanoyl-sn-glycerol 3-phosphate (14-methyl-pentadecanoyl, iso-C16) → CDP-1,2-diisohexadecanoylglycerol (14-methyl-pentadecanoyl, iso-C16) + Diphosphate  (cytosol)
   Genes: LLNZ_RS12090

55. isohexadecanoyl-CDPdiacylglycerolsn-glycerol-3-phosphate 3-phosphatidyltransferase, EC 2.7.8.5
   CDP-1,2-diisohexadecanoylglycerol (14-methyl-pentadecanoyl, iso-C16) + Glycerol 3-phosphate → Phosphatidylglycerophosphate (14-methylpentadecanoyl, iso-C16) + CMP + H+  (cytosol)
   Genes: LLNZ_RS11140

56. isohexadecanoyl-glycerol-3-phosphate O-acyltransferase, EC 2.3.1.15
   Glycerol 3-phosphate + H+ + fa6coa,Iso-C16:0 CoA Isohexadecanoyl-CoA → 1-isohexadecanoyl-sn-glycerol 3-phosphate (14-methyl-pentadecanoyl, iso-C16) + CoA  (cytosol)
   Genes: LLNZ_RS07745 and LLNZ_RS00450

57. anteisopentadecanoyl-1-acylglycerol-3-phosphate O-acyltransferase, EC 2.3.1.51
   1-anteisopentadecanoyl-sn-glycerol 3-phosphate (12-methyl-tetradecanoyl, anteiso-C15) + fa4coa,Anteiso-C15:0 CoA Anteisopentadecanoyl-CoA → 1,2-dianteisopentadecanoyl-sn-glycerol 3-phosphate (12-methyl-tetradecanoyl, anteiso-C15) + CoA + H+  (cytosol)
   Genes: LLNZ_RS00635

58. anteisopentadecanoyl-phosphatidate cytidylyltransferase, EC 2.7.7.41
   CTP + H+ + 1,2-dianteisopentadecanoyl-sn-glycerol 3-phosphate (12-methyl-tetradecanoyl, anteiso-C15) → CDP-1,2-dianteisopentadecanoylglycerol (12-methyl-tetradecanoyl, anteiso-C15) + Diphosphate  (cytosol)
   Genes: LLNZ_RS12090

59. anteisopentadecanoyl-CDPdiacylglycerolsn-glycerol-3-phosphate 3-phosphatidyltransferase, EC 2.7.8.5
   CDP-1,2-dianteisopentadecanoylglycerol (12-methyl-tetradecanoyl, anteiso-C15) + Glycerol 3-phosphate → Phosphatidylglycerophosphate (12-methyl-tetradecanoyl, anteiso-C15) + CMP + H+  (cytosol)
   Genes: LLNZ_RS11140

60. anteisopentadecanoyl-glycerol-3-phosphate O-acyltransferase, EC 2.3.1.15
   fa4coa,Anteiso-C15:0 CoA Anteisopentadecanoyl-CoA + Glycerol 3-phosphate + H+ → 1-anteisopentadecanoyl-sn-glycerol 3-phosphate (12-methyl-tetradecanoyl, anteiso-C15) + CoA  (cytosol)
   Genes: LLNZ_RS07745 and LLNZ_RS00450

61. anteisoheptadecanoyl-1-acylglycerol-3-phosphate O-acyltransferase, EC 2.3.1.51
   1-anteisoheptadecanoyl-sn-glycerol 3-phosphate (14-methyl-hexadecanoyl, anteiso-C17) + fa12coa,Anteiso-C17:0 CoA Anteisoheptadecanoyl-CoA → 1,2-dianteisoheptadecanoyl-sn-glycerol 3-phosphate (14-methyl-hexadecanoyl, anteiso-C17) + CoA  (cytosol)
   Genes: LLNZ_RS00635

62. anteisoheptadecanoyl-phosphatidate cytidylyltransferase, EC 2.7.7.41
   CTP + H+ + 1,2-dianteisoheptadecanoyl-sn-glycerol 3-phosphate (14-methyl-hexadecanoyl, anteiso-C17) → CDP-1,2-dianteisoheptadecanoylglycerol (14-methyl-hexadecanoyl, anteiso-C17) + Diphosphate  (cytosol)
   Genes: LLNZ_RS12090

63. anteisoheptadecanoyl-CDPdiacylglycerolsn-glycerol-3-phosphate 3-phosphatidyltransferase, EC 2.7.8.5
   CDP-1,2-dianteisoheptadecanoylglycerol (14-methyl-hexadecanoyl, anteiso-C17) + Glycerol 3-phosphate → CMP + H+ + Phosphatidylglycerophosphate (14-methyl-hexadecanoyl, anteiso-C17)  (cytosol)
   Genes: LLNZ_RS11140

64. anteisoheptadecanoyl-Phosphatidylglycerophosphate phosphohydrolase, EC 3.1.3.27
   Phosphatidylglycerophosphate (14-methyl-hexadecanoyl, anteiso-C17) + H2O → Phosphatidylglycerol (14-methyl-hexadecanoyl, anteiso-C17) + phosphate  (cytosol)

65. anteisoheptadecanoyl-CDPdiacylglycerol-serine O-phosphatidyltransferase, EC 2.7.8.8
   CDP-1,2-dianteisoheptadecanoylglycerol (14-methyl-hexadecanoyl, anteiso-C17) + L-serine → CMP + H+ + Phosphatidylserine (14-methyl-hexadecanoyl, anteiso-C17)  (cytosol)

66. anteisoheptadecanoyl-phosphatidylserine decarboxylase, EC 4.1.1.65
   Phosphatidylserine (14-methyl-hexadecanoyl, anteiso-C17) + H+ → Phosphatidylethanolamine (14-methyl-hexadecanoyl, anteiso-C17) + CO2  (cytosol)

67. anteisoheptadecanoyl-phosphatidic acid phosphatase, EC 3.1.3.4
   H2O + 1,2-dianteisoheptadecanoyl-sn-glycerol 3-phosphate (14-methyl-hexadecanoyl, anteiso-C17) → 1,2-Dianteisoheptadecanoyl-sn-glycerol + phosphate  (cytosol)

68. anteisoheptadecanoyl-UDP-glucosyltransferase (monoglucosyl)
   1,2-Dianteisoheptadecanoyl-sn-glycerol + UDPglucose ⇌ Monoglucosyl-1,2 dianteisoheptadecanoylglycerol + UDP + H+  (cytosol)

69. anteisoheptadecanoyl-UDP-glucosyltransferase (diglucosyl)
   Monoglucosyl-1,2 dianteisoheptadecanoylglycerol + UDPglucose ⇌ Diglucosyl-1,2 dianteisoheptadecanoylglycerol + H+ + UDP  (cytosol)

70. anteisoheptadecanoyl-Diacylglycerol kinase, EC 2.7.1.107
   1,2-Dianteisoheptadecanoyl-sn-glycerol + ATP → ADP + H+ + 1,2-dianteisoheptadecanoyl-sn-glycerol 3-phosphate (14-methyl-hexadecanoyl, anteiso-C17)  (cytosol)
   Genes: LLNZ_RS07495

71. anteisoheptadecanoyl-glycerol-3-phosphate O-acyltransferase, EC 2.3.1.15
   fa12coa,Anteiso-C17:0 CoA Anteisoheptadecanoyl-CoA + Glycerol 3-phosphate → 1-anteisoheptadecanoyl-sn-glycerol 3-phosphate (14-methyl-hexadecanoyl, anteiso-C17) + CoA  (cytosol)
   Genes: LLNZ_RS07745 and LLNZ_RS00450

72. diacylglycerol kinase (n-C12:0), EC 2.7.1.107
   1,2-Diacyl-sn-glycerol (didodecanoyl, n-C12:0) + ATP → ADP + H+ + 1,2-didodecanoyl-sn-glycerol 3-phosphate  (cytosol)
   Genes: LLNZ_RS07495

73. CDP-diacylglycerol synthetase (n-C12:0), EC 2.7.7.41
   CTP + H+ + 1,2-didodecanoyl-sn-glycerol 3-phosphate → CDP-1,2-didodecanoylglycerol + Diphosphate  (cytosol)
   Genes: LLNZ_RS12090

74. Phosphatidylglycerol synthase (n-C12:0), EC 2.7.8.5
   CDP-1,2-didodecanoylglycerol + Glycerol 3-phosphate → Phosphatidylglycerophosphate (didodecanoyl, n-C12:0) + CMP + H+  (cytosol)
   Genes: LLNZ_RS11140

75. diacylglycerol kinase (n-C14:0), EC 2.7.1.107
   1,2-Diacyl-sn-glycerol (ditetradecanoyl, n-C14:0) + ATP → ADP + H+ + 1,2-ditetradecanoyl-sn-glycerol 3-phosphate  (cytosol)
   Genes: LLNZ_RS07495

76. diacylglycerol kinase (n-C14:1), EC 2.7.1.107
   1,2-Diacyl-sn-glycerol (ditetradec-7-enoyl, n-C14:1) + ATP → ADP + H+ + 1,2-ditetradec-7-enoyl-sn-glycerol 3-phosphate  (cytosol)
   Genes: LLNZ_RS07495

77. CDP-diacylglycerol synthetase (n-C14:1), EC 2.7.7.41
   CTP + H+ + 1,2-ditetradec-7-enoyl-sn-glycerol 3-phosphate → CDP-1,2-ditetradec-7-enoylglycerol + Diphosphate  (cytosol)
   Genes: LLNZ_RS12090

78. Phosphatidylglycerol synthase (n-C14:1), EC 2.7.8.5
   CDP-1,2-ditetradec-7-enoylglycerol + Glycerol 3-phosphate → Phosphatidylglycerophosphate (ditetradec-7-enoyl, n-C14:1) + CMP + H+  (cytosol)
   Genes: LLNZ_RS11140

79. diacylglycerol kinase (n-C16:0), EC 2.7.1.107
   1,2-Diacyl-sn-glycerol (dihexadecanoyl, n-C16:0) + ATP → ADP + H+ + 1,2-dihexadecanoyl-sn-glycerol 3-phosphate  (cytosol)
   Genes: LLNZ_RS07495

80. diacylglycerol kinase (n-C16:1), EC 2.7.1.107
   1,2-Diacyl-sn-glycerol (dihexadec-9-enoyl, n-C16:1) + ATP → ADP + H+ + 1,2-dihexadec-9-enoyl-sn-glycerol 3-phosphate  (cytosol)
   Genes: LLNZ_RS07495

81. CDP-diacylglycerol synthetase (n-C16:1), EC 2.7.7.41
   CTP + H+ + 1,2-dihexadec-9-enoyl-sn-glycerol 3-phosphate → CDP-1,2-dihexadec-9-enoylglycerol + Diphosphate  (cytosol)
   Genes: LLNZ_RS12090

82. Phosphatidylglycerol synthase (n-C16:1), EC 2.7.8.5
   CDP-1,2-dihexadec-9-enoylglycerol + Glycerol 3-phosphate → Phosphatidylglycerophosphate (dihexadec-9-enoyl, n-C16:1) + CMP + H+  (cytosol)
   Genes: LLNZ_RS11140

83. diacylglycerol kinase (n-C18:1), EC 2.7.1.107
   1,2-Diacyl-sn-glycerol (dioctadec-11-enoyl, n-C18:1) + ATP → ADP + H+ + 1,2-dioctadec-11-enoyl-sn-glycerol 3-phosphate  (cytosol)
   Genes: LLNZ_RS07495

84. CDP-diacylglycerol synthetase (n-C18:1), EC 2.7.7.41
   CTP + H+ + 1,2-dioctadec-11-enoyl-sn-glycerol 3-phosphate → CDP-1,2-dioctadec-11-enoylglycerol + Diphosphate  (cytosol)
   Genes: LLNZ_RS12090

85. Phosphatidylglycerol synthase (n-C18:1), EC 2.7.8.5
   CDP-1,2-dioctadec-11-enoylglycerol + Glycerol 3-phosphate → Phosphatidylglycerophosphate (dioctadec-11-enoyl, n-C18:1) + CMP + H+  (cytosol)
   Genes: LLNZ_RS11140

86. Glycerophosphodiester Phosphodiesterase (Glycerophosphocholine), EC 3.1.4.2, 3.1.4.46
   sn-Glycero-3-phosphocholine + H2O → Choline + Glycerol 3-phosphate + H+  (cytosol)
   Genes: LLNZ_RS11390 or LLNZ_RS00415

87. glycerol-3-phosphate acyltransferase (C12:0), EC 2.3.1.15
   Glycerol 3-phosphate + Dodecanoyl-ACP (n-C12:0ACP) → 1-acyl-sn-glycerol 3-phosphate(2-) + acyl carrier protein  (cytosol)
   Genes: LLNZ_RS07745 and LLNZ_RS00450

88. 1-tetradecanoyl-sn-glycerol 3-phosphate O-acyltransferase (n-C12:0), EC 2.3.1.51
   1-acyl-sn-glycerol 3-phosphate(2-) + Dodecanoyl-ACP (n-C12:0ACP) → 1,2-didodecanoyl-sn-glycerol 3-phosphate + acyl carrier protein  (cytosol)
   Genes: LLNZ_RS00635

89. Lysophospholipase L1 (2-acylglycerophosphotidate, n-C12:0), EC 3.1.1.5
   1-acyl-sn-glycerol 3-phosphate(2-) + H2O → laurate + Glycerol 3-phosphate + H+  (cytosol)
   Genes: LLNZ_RS04785

90. glycerol-3-phosphate acyltransferase (C14:0), EC 2.3.1.15
   Glycerol 3-phosphate + Myristoyl-ACP (n-C14:0ACP) → 1-tetradecanoyl-sn-glycerol 3-phosphate + acyl carrier protein  (cytosol)
   Genes: LLNZ_RS00450 and LLNZ_RS07745

91. 1-tetradecanoyl-sn-glycerol 3-phosphate O-acyltransferase (n-C14:0), EC 2.3.1.51
   1-tetradecanoyl-sn-glycerol 3-phosphate + Myristoyl-ACP (n-C14:0ACP) → acyl carrier protein + 1,2-ditetradecanoyl-sn-glycerol 3-phosphate  (cytosol)
   Genes: LLNZ_RS00635

92. Lysophospholipase L1 (2-acylglycerophosphotidate, n-C14:0), EC 3.1.1.5
   1-tetradecanoyl-sn-glycerol 3-phosphate + H2O → Glycerol 3-phosphate + H+ + tetradecanoate (n-C14:0)  (cytosol)
   Genes: LLNZ_RS04785

93. glycerol-3-phosphate acyltransferase (C14:1), EC 2.3.1.15
   Glycerol 3-phosphate + cis-tetradec-7-enoyl-[acyl-carrier protein] (n-C14:1) → 1-tetradec-7-enoyl-sn-glycerol 3-phosphate + acyl carrier protein  (cytosol)
   Genes: LLNZ_RS07745 and LLNZ_RS00450

94. 1-tetradec-7-enoyl-sn-glycerol 3-phosphate O-acyltransferase (n-C14:1), EC 2.3.1.51
   1-tetradec-7-enoyl-sn-glycerol 3-phosphate + cis-tetradec-7-enoyl-[acyl-carrier protein] (n-C14:1) → 1,2-ditetradec-7-enoyl-sn-glycerol 3-phosphate + acyl carrier protein  (cytosol)
   Genes: LLNZ_RS00635

95. Lysophospholipase L1 (2-acylglycerophosphotidate, n-C14:1), EC 3.1.1.5
   1-tetradec-7-enoyl-sn-glycerol 3-phosphate + H2O → tetradecenoate (n-C14:1) + Glycerol 3-phosphate + H+  (cytosol)
   Genes: LLNZ_RS04785

96. glycerol-3-phosphate acyltransferase (C16:0), EC 2.3.1.15
   Glycerol 3-phosphate + Palmitoyl-ACP (n-C16:0ACP) → 1-hexadecanoyl-sn-glycerol 3-phosphate + acyl carrier protein  (cytosol)
   Genes: LLNZ_RS07745 and LLNZ_RS00450

97. 1-hexadecanoyl-sn-glycerol 3-phosphate O-acyltransferase (n-C16:0), EC 2.3.1.51
   1-hexadecanoyl-sn-glycerol 3-phosphate + Palmitoyl-ACP (n-C16:0ACP) → acyl carrier protein + 1,2-dihexadecanoyl-sn-glycerol 3-phosphate  (cytosol)
   Genes: LLNZ_RS00635

98. Lysophospholipase L1 (2-acylglycerophosphotidate, n-C16:0), EC 3.1.1.5
   1-hexadecanoyl-sn-glycerol 3-phosphate + H2O → Glycerol 3-phosphate + H+ + Hexadecanoate (n-C16:0)  (cytosol)
   Genes: LLNZ_RS04785

99. glycerol-3-phosphate acyltransferase (C16:1), EC 2.3.1.15
   Glycerol 3-phosphate + cis-hexadec-9-enoyl-[acyl-carrier protein] (n-C16:1) → 1-hexadec-9-enoyl-sn-glycerol 3-phosphate + acyl carrier protein  (cytosol)
   Genes: LLNZ_RS07745 and LLNZ_RS00450

100. 1-hexadec-7-enoyl-sn-glycerol 3-phosphate O-acyltransferase (n-C16:1), EC 2.3.1.51
   1-hexadec-9-enoyl-sn-glycerol 3-phosphate + cis-hexadec-9-enoyl-[acyl-carrier protein] (n-C16:1) → 1,2-dihexadec-9-enoyl-sn-glycerol 3-phosphate + acyl carrier protein  (cytosol)
   Genes: LLNZ_RS00635

101. Lysophospholipase L1 (2-acylglycerophosphotidate, n-C16:1), EC 3.1.1.5
   1-hexadec-9-enoyl-sn-glycerol 3-phosphate + H2O → Glycerol 3-phosphate + H+ + Hexadecenoate (n-C16:1)  (cytosol)
   Genes: LLNZ_RS04785

102. glycerol-3-phosphate acyltransferase (C18:0), EC 2.3.1.15
   Glycerol 3-phosphate + Octadecanoyl-ACP (n-C18:0ACP) → 1-octadecanoyl-sn-glycerol 3-phosphate + acyl carrier protein  (cytosol)
   Genes: LLNZ_RS00450 and LLNZ_RS07745

103. 1-octadecanoyl-sn-glycerol 3-phosphate O-acyltransferase (n-C18:0), EC 2.3.1.51
   Octadecanoyl-ACP (n-C18:0ACP) + 1-octadecanoyl-sn-glycerol 3-phosphate → acyl carrier protein + 1,2-dioctadecanoyl-sn-glycerol 3-phosphate  (cytosol)
   Genes: LLNZ_RS00635

104. Lysophospholipase L1 (2-acylglycerophosphotidate, n-C18:0), EC 3.1.1.5
   1-octadecanoyl-sn-glycerol 3-phosphate + H2O → Glycerol 3-phosphate + H+ + octadecanoate (n-C18:0)  (cytosol)
   Genes: LLNZ_RS04785

105. glycerol-3-phosphate acyltransferase (C18:1), EC 2.3.1.15
   Glycerol 3-phosphate + cis-octadec-11-enoyl-[acyl-carrier protein] (n-C18:1) → 1-octadec-11-enoyl-sn-glycerol 3-phosphate + acyl carrier protein  (cytosol)
   Genes: LLNZ_RS00450 and LLNZ_RS07745

106. 1-octadec-7-enoyl-sn-glycerol 3-phosphate O-acyltransferase (n-C18:1), EC 2.3.1.51
   1-octadec-11-enoyl-sn-glycerol 3-phosphate + cis-octadec-11-enoyl-[acyl-carrier protein] (n-C18:1) → 1,2-dioctadec-11-enoyl-sn-glycerol 3-phosphate + acyl carrier protein  (cytosol)
   Genes: LLNZ_RS00635

107. Lysophospholipase L1 (2-acylglycerophosphotidate, n-C18:1), EC 3.1.1.5
   1-octadec-11-enoyl-sn-glycerol 3-phosphate + H2O → Glycerol 3-phosphate + H+ + octadecenoate (n-C18:1)  (cytosol)
   Genes: LLNZ_RS04785

108. Glycerol-3-Phosphate Dehydrogenase (NAD), EC 1.1.1.94
   Glycerol 3-phosphate + NAD+ ⇌ Dihydroxyacetone phosphate + H+ + NADH  (cytosol)
   Genes: LLNZ_RS05670

109. anteisopentadecanoyl-Diacylglycerol kinase, EC 2.7.1.107
   1,2-Dianteisopentadecanoyl-sn-glycerol + ATP → ADP + H+ + 1,2-dianteisopentadecanoyl-sn-glycerol 3-phosphate (12-methyl-tetradecanoyl, anteiso-C15)  (cytosol)
   Genes: LLNZ_RS07495

110. isohexadecanoyl-Diacylglycerol kinase, EC 2.7.1.107
   1,2-Diisohexadecanoyl-sn-glycerol + ATP → ADP + H+ + 1,2-diisohexadecanoyl-sn-glycerol 3-phosphate (14-methyl-pentadecanoyl, iso-C16)  (cytosol)
   Genes: LLNZ_RS07495

111. isopentadecanoyl-Diacylglycerol kinase, EC 2.7.1.107
   1,2-Diisopentadecanoyl-sn-glycerol + ATP → ADP + H+ + 1,2-diisopentadecanoyl-sn-glycerol 3-phosphate (13-methyl-tetradecanoyl, iso-C15)  (cytosol)
   Genes: LLNZ_RS07495

112. isotetradecanoyl-Diacylglycerol kinase, EC 2.7.1.107
   1,2-Diisotetradecanoyl-sn-glycerol + ATP → ADP + H+ + 1,2-diisotetradecanoyl-sn-glycerol 3-phosphate (12-methyl-tridecanoyl, iso-C14)  (cytosol)
   Genes: LLNZ_RS07495

113. Lysophospholipase L1 (2-acylglycerophosphoethanolamine, n-C12:0), EC 3.1.1.5
   1-Acyl-sn-glycero-3-phosphoethanolamine (n-C12:0) + H2O → laurate + sn-Glycero-3-phosphoethanolamine + H+  (cytosol)
   Genes: LLNZ_RS04785

114. Glycerophosphodiester phosphodiesterase (Glycerophosphoethanolamine), EC 3.1.4.46
   sn-Glycero-3-phosphoethanolamine + H2O → Ethanolamine + Glycerol 3-phosphate + H+  (cytosol)
   Genes: LLNZ_RS11390 or LLNZ_RS00415

115. Lysophospholipase L1 (2-acylglycerophosphoethanolamine, n-C14:0), EC 3.1.1.5
   1-Acyl-sn-glycero-3-phosphoethanolamine (n-C14:0) + H2O → sn-Glycero-3-phosphoethanolamine + H+ + tetradecanoate (n-C14:0)  (cytosol)
   Genes: LLNZ_RS04785

116. Lysophospholipase L1 (2-acylglycerophosphoethanolamine, n-C14:1), EC 3.1.1.5
   1-Acyl-sn-glycero-3-phosphoethanolamine (n-C14:1) + H2O → sn-Glycero-3-phosphoethanolamine + H+ + tetradecenoate (n-C14:1)  (cytosol)
   Genes: LLNZ_RS04785

117. Lysophospholipase L1 (2-acylglycerophosphoethanolamine, n-C16:0), EC 3.1.1.5
   1-Acyl-sn-glycero-3-phosphoethanolamine (n-C16:0) + H2O → sn-Glycero-3-phosphoethanolamine + H+ + Hexadecanoate (n-C16:0)  (cytosol)
   Genes: LLNZ_RS04785

118. Lysophospholipase L1 (2-acylglycerophosphoethanolamine, n-C16:1), EC 3.1.1.5
   1-Acyl-sn-glycero-3-phosphoethanolamine (n-C16:1) + H2O → sn-Glycero-3-phosphoethanolamine + H+ + Hexadecenoate (n-C16:1)  (cytosol)
   Genes: LLNZ_RS04785

119. Lysophospholipase L1 (2-acylglycerophosphoethanolamine, n-C18:0), EC 3.1.1.5
   1-Acyl-sn-glycero-3-phosphoethanolamine (n-C18:0) + H2O → sn-Glycero-3-phosphoethanolamine + H+ + octadecanoate (n-C18:0)  (cytosol)
   Genes: LLNZ_RS04785

120. Lysophospholipase L1 (2-acylglycerophosphoethanolamine, n-C18:1), EC 3.1.1.5
   1-Acyl-sn-glycero-3-phosphoethanolamine (n-C18:1) + H2O → sn-Glycero-3-phosphoethanolamine + H+ + octadecenoate (n-C18:1)  (cytosol)
   Genes: LLNZ_RS04785

121. Lysophospholipase L1 (2-acylglycerophosphoglycerol, n-C12:0), EC 3.1.1.5
   1-Acyl-sn-glycero-3-phosphoglycerol (n-C12:0) + H2O → laurate + Glycerophosphoglycerol + H+  (cytosol)
   Genes: LLNZ_RS04785

122. Glycerophosphodiester phosphodiesterase (Glycerophosphoglycerol), EC 3.1.4.46
   Glycerophosphoglycerol + H2O → Glycerol 3-phosphate + Glycerol + H+  (cytosol)
   Genes: LLNZ_RS11390 or LLNZ_RS00415

123. Lysophospholipase L1 (2-acylglycerophosphoglycerol, n-C14:0), EC 3.1.1.5
   1-Acyl-sn-glycero-3-phosphoglycerol (n-C14:0) + H2O → Glycerophosphoglycerol + H+ + tetradecanoate (n-C14:0)  (cytosol)
   Genes: LLNZ_RS04785

124. Lysophospholipase L1 (2-acylglycerophosphoglycerol, n-C14:1), EC 3.1.1.5
   1-Acyl-sn-glycero-3-phosphoglycerol (n-C14:1) + H2O → Glycerophosphoglycerol + H+ + tetradecenoate (n-C14:1)  (cytosol)
   Genes: LLNZ_RS04785

125. Lysophospholipase L1 (2-acylglycerophosphoglycerol, n-C16:0), EC 3.1.1.5
   1-Acyl-sn-glycero-3-phosphoglycerol (n-C16:0) + H2O → Glycerophosphoglycerol + H+ + Hexadecanoate (n-C16:0)  (cytosol)
   Genes: LLNZ_RS04785

126. Lysophospholipase L1 (2-acylglycerophosphoglycerol, n-C16:1), EC 3.1.1.5
   1-Acyl-sn-glycero-3-phosphoglycerol (n-C16:1) + H2O → Glycerophosphoglycerol + H+ + Hexadecenoate (n-C16:1)  (cytosol)
   Genes: LLNZ_RS04785

127. Lysophospholipase L1 (2-acylglycerophosphoglycerol, n-C18:0), EC 3.1.1.5
   1-Acyl-sn-glycero-3-phosphoglycerol (n-C18:0) + H2O → Glycerophosphoglycerol + H+ + octadecanoate (n-C18:0)  (cytosol)
   Genes: LLNZ_RS04785

128. Lysophospholipase L1 (2-acylglycerophosphoglycerol, n-C18:1), EC 3.1.1.5
   1-Acyl-sn-glycero-3-phosphoglycerol (n-C18:1) + H2O → Glycerophosphoglycerol + H+ + octadecenoate (n-C18:1)  (cytosol)
   Genes: LLNZ_RS04785

129. Lysophospholipase L2 (2-acylglycerophosphotidate, n-C12:0), EC 3.1.1.5
   2-dodecanoyl-sn-glycerol 3-phosphate + H2O → laurate + Glycerol 3-phosphate + 2 H+  (cytosol)
   Genes: LLNZ_RS04785

130. Lysophospholipase L2 (2-acylglycerophosphotidate, n-C14:0), EC 3.1.1.5
   2-tetradecanoyl-sn-glycerol 3-phosphate + H2O → Glycerol 3-phosphate + 2 H+ + tetradecanoate (n-C14:0)  (cytosol)
   Genes: LLNZ_RS04785

131. Lysophospholipase L2 (2-acylglycerophosphotidate, n-C14:1), EC 3.1.1.5
   2-tetradec-7-enoyl-sn-glycerol 3-phosphate + H2O → Glycerol 3-phosphate + 2 H+ + tetradecenoate (n-C14:1)  (cytosol)
   Genes: LLNZ_RS04785

132. Lysophospholipase L2 (2-acylglycerophosphotidate, n-C16:0), EC 3.1.1.5
   2-hexadecanoyl-sn-glycerol 3-phosphate + H2O → Glycerol 3-phosphate + 2 H+ + Hexadecanoate (n-C16:0)  (cytosol)
   Genes: LLNZ_RS04785

133. Lysophospholipase L2 (2-acylglycerophosphotidate, n-C16:1), EC 3.1.1.5
   2-hexadec-9-enoyl-sn-glycerol 3-phosphate + H2O → Glycerol 3-phosphate + 2 H+ + Hexadecenoate (n-C16:1)  (cytosol)
   Genes: LLNZ_RS04785

134. Lysophospholipase L2 (2-acylglycerophosphotidate, n-C18:0), EC 3.1.1.5
   2-octadecanoyl-sn-glycerol 3-phosphate + H2O → Glycerol 3-phosphate + 2 H+ + octadecanoate (n-C18:0)  (cytosol)
   Genes: LLNZ_RS04785

135. Lysophospholipase L2 (2-acylglycerophosphotidate, n-C18:1), EC 3.1.1.5
   2-octadec-11-enoyl-sn-glycerol 3-phosphate + H2O → Glycerol 3-phosphate + 2 H+ + octadecenoate (n-C18:1)  (cytosol)
   Genes: LLNZ_RS04785

136. Lysophospholipase L2 (2-acylglycerophosphoethanolamine, n-C12:0), EC 3.1.1.5
   2-Acyl-sn-glycero-3-phosphoethanolamine (n-C12:0) + H2O → laurate + sn-Glycero-3-phosphoethanolamine + H+  (cytosol)
   Genes: LLNZ_RS04785

137. Lysophospholipase L2 (2-acylglycerophosphoethanolamine, n-C14:0), EC 3.1.1.5
   2-Acyl-sn-glycero-3-phosphoethanolamine (n-C14:0) + H2O → sn-Glycero-3-phosphoethanolamine + H+ + tetradecanoate (n-C14:0)  (cytosol)
   Genes: LLNZ_RS04785

138. Lysophospholipase L2 (2-acylglycerophosphoethanolamine, n-C14:1), EC 3.1.1.5
   2-Acyl-sn-glycero-3-phosphoethanolamine (n-C14:1) + H2O → sn-Glycero-3-phosphoethanolamine + H+ + tetradecenoate (n-C14:1)  (cytosol)
   Genes: LLNZ_RS04785

139. Lysophospholipase L2 (2-acylglycerophosphoethanolamine, n-C16:0), EC 3.1.1.5
   2-Acyl-sn-glycero-3-phosphoethanolamine (n-C16:0) + H2O → sn-Glycero-3-phosphoethanolamine + H+ + Hexadecanoate (n-C16:0)  (cytosol)
   Genes: LLNZ_RS04785

140. Lysophospholipase L2 (2-acylglycerophosphoethanolamine, n-C16:1), EC 3.1.1.5
   2-Acyl-sn-glycero-3-phosphoethanolamine (n-C16:1) + H2O → sn-Glycero-3-phosphoethanolamine + H+ + Hexadecenoate (n-C16:1)  (cytosol)
   Genes: LLNZ_RS04785

141. Lysophospholipase L2 (2-acylglycerophosphoethanolamine, n-C18:0), EC 3.1.1.5
   2-Acyl-sn-glycero-3-phosphoethanolamine (n-C18:0) + H2O → sn-Glycero-3-phosphoethanolamine + H+ + octadecanoate (n-C18:0)  (cytosol)
   Genes: LLNZ_RS04785

142. Lysophospholipase L2 (2-acylglycerophosphoethanolamine, n-C18:1), EC 3.1.1.5
   2-Acyl-sn-glycero-3-phosphoethanolamine (n-C18:1) + H2O → sn-Glycero-3-phosphoethanolamine + H+ + octadecenoate (n-C18:1)  (cytosol)
   Genes: LLNZ_RS04785

143. Lysophospholipase L2 (2-acylglycerophosphoglycerol, n-C12:0), EC 3.1.1.5
   2-Acyl-sn-glycero-3-phosphoglycerol (n-C12:0) + H2O → laurate + Glycerophosphoglycerol + H+  (cytosol)
   Genes: LLNZ_RS04785

144. Lysophospholipase L2 (2-acylglycerophosphoglycerol, n-C14:0), EC 3.1.1.5
   2-Acyl-sn-glycero-3-phosphoglycerol (n-C14:0) + H2O → Glycerophosphoglycerol + H+ + tetradecanoate (n-C14:0)  (cytosol)
   Genes: LLNZ_RS04785

145. Lysophospholipase L2 (2-acylglycerophosphoglycerol, n-C14:1), EC 3.1.1.5
   2-Acyl-sn-glycero-3-phosphoglycerol (n-C14:1) + H2O → Glycerophosphoglycerol + H+ + tetradecenoate (n-C14:1)  (cytosol)
   Genes: LLNZ_RS04785

146. Lysophospholipase L2 (2-acylglycerophosphoglycerol, n-C16:0), EC 3.1.1.5
   2-Acyl-sn-glycero-3-phosphoglycerol (n-C16:0) + H2O → Glycerophosphoglycerol + H+ + Hexadecanoate (n-C16:0)  (cytosol)
   Genes: LLNZ_RS04785

147. Lysophospholipase L2 (2-acylglycerophosphoglycerol, n-C16:1), EC 3.1.1.5
   2-Acyl-sn-glycero-3-phosphoglycerol (n-C16:1) + H2O → Glycerophosphoglycerol + H+ + Hexadecenoate (n-C16:1)  (cytosol)
   Genes: LLNZ_RS04785

148. Lysophospholipase L2 (2-acylglycerophosphoglycerol, n-C18:0), EC 3.1.1.5
   2-Acyl-sn-glycero-3-phosphoglycerol (n-C18:0) + H2O → Glycerophosphoglycerol + H+ + octadecanoate (n-C18:0)  (cytosol)
   Genes: LLNZ_RS04785

149. Lysophospholipase L2 (2-acylglycerophosphoglycerol, n-C18:1), EC 3.1.1.5
   2-Acyl-sn-glycero-3-phosphoglycerol (n-C18:1) + H2O → Glycerophosphoglycerol + H+ + octadecenoate (n-C18:1)  (cytosol)
   Genes: LLNZ_RS04785

Genes: LLNZ_RS08935, LLNZ_RS00635, LLNZ_RS07830, LLNZ_RS07495, LLNZ_RS12090, LLNZ_RS07745, LLNZ_RS00450, LLNZ_RS05670, LLNZ_RS11390, LLNZ_RS00415, LLNZ_RS04785, LLNZ_RS11140

Subsystem: Glycerophospholipid metabolism